Pathway: Metabolic pathways - Cuculus canorus (common cuckoo) (part 13 of 13)
KEGG pathway cuca01100
Organism: Cuculus canorus (common cuckoo) (Eukaryotes > Animals > Birds > other Neoaves)
Genes are placed on KEGG's reference pathway by orthology. The organism may not use every step.
Only part of this genome's gene assignments is listed here.

Further reactions:
* Type IA glycolipid <=> IV2Fuc-Lc4Cer. UDP-N-acetyl-D-galactosamine + IV2Fuc-Lc4Cer <=> UDP + Type IA glycolipid (R06167, EC 2.4.1.40). Catalysed by histo-blood group ABO system transferase: 104054434.
* L-Allothreonine <=> Glycine. L-Allothreonine <=> Glycine + Acetaldehyde (R06171, EC 4.1.2.48). Catalysed by threonine aldolase: 104057633.
* Type II A antigen <=> IV2Fuc-nLc4Cer. UDP-N-acetyl-D-galactosamine + IV2Fuc-nLc4Cer <=> UDP + Type II A antigen (R06187, EC 2.4.1.40). Catalysed by histo-blood group ABO system transferase: 104054434.
* Type IIIH glycolipid <=> Type IIIA glycolipid. UDP-N-acetyl-D-galactosamine + Type IIIH glycolipid <=> UDP + Type IIIA glycolipid (R06197, EC 2.4.1.40). Catalysed by histo-blood group ABO system transferase: 104054434.
* 20-HETE <=> Arachidonate. Arachidonate + [Reduced NADPH---hemoprotein reductase] + Oxygen <=> 20-HETE + [Oxidized NADPH---hemoprotein reductase] + H2O (R07041, EC 1.14.14.80). Catalysed by long-chain fatty acid omega-monooxygenase: 104062885.
* 11H-14,15-EETA <=> 15(S)-HPETE. 15(S)-HPETE <=> 11H-14,15-EETA (R07043, EC 1.14.14.1). Catalysed by cytochrome P450 family 2 subfamily C: 104060040, 104060777, 104067911; cytochrome P450 family 2 subfamily J: 104066545, 104066584.
* 15(S)-HPETE <=> (15S)-15-Hydroxy-5,8,11-cis-13-trans-eicosatetraenoate. 2 Glutathione + 15(S)-HPETE <=> Glutathione disulfide + (15S)-15-Hydroxy-5,8,11-cis-13-trans-eicosatetraenoate + H2O (R07035, EC 1.11.1.12). Catalysed by phospholipid-hydroperoxide glutathione peroxidase: GPX4.
* 15(S)-HPETE <=> 15H-11,12-EETA (R07042, EC 1.14.14.1). Catalysed by cytochrome P450 family 2 subfamily C: 104060040, 104060777, 104067911; cytochrome P450 family 2 subfamily J: 104066545, 104066584.
* 15H-11,12-EETA <=> 11,12,15-THETA. 15H-11,12-EETA + H2O <=> 11,12,15-THETA (R07044, EC 1.14.14.1). Catalysed by cytochrome P450 family 2 subfamily J: 104066545, 104066584.
* 11H-14,15-EETA <=> 11,14,15-THETA. 11H-14,15-EETA + H2O <=> 11,14,15-THETA (R07045, EC 1.14.14.1). Catalysed by cytochrome P450 family 2 subfamily J: 104066545, 104066584.
* 19(S)-HETE <=> Arachidonate. Arachidonate + [Reduced NADPH---hemoprotein reductase] + Oxygen <=> 19(S)-HETE + [Oxidized NADPH---hemoprotein reductase] + H2O (R07046, EC 1.14.14.1, 1.14.14.80). Catalysed by cytochrome P450 family 2 subfamily J: 104066545, 104066584; long-chain fatty acid omega-monooxygenase: 104062885.
* 9(10)-EpOME <=> Linoleate. Linoleate + Oxygen + NADPH + H+ <=> 9(10)-EpOME + NADP+ + H2O (R07055, EC 1.14.14.1). Catalysed by cytochrome P450 family 2 subfamily C: 104060040, 104060777, 104067911; cytochrome P450 family 2 subfamily J: 104066545, 104066584; cytochrome P450 family 3 subfamily A: 104062520, 104062521.
* 12(13)-EpOME <=> Linoleate. Linoleate + Oxygen + NADPH + H+ <=> 12(13)-EpOME + NADP+ + H2O (R07056, EC 1.14.14.1). Catalysed by cytochrome P450 family 2 subfamily C: 104060040, 104060777, 104067911; cytochrome P450 family 2 subfamily J: 104066545, 104066584; cytochrome P450 family 3 subfamily A: 104062520, 104062521.
* 1-(1-Alkenyl)-sn-glycero-3-phosphoethanolamine <=> O-1-Alk-1-enyl-2-acyl-sn-glycero-3-phosphoethanolamine. O-1-Alk-1-enyl-2-acyl-sn-glycero-3-phosphoethanolamine + H2O <=> 1-(1-Alkenyl)-sn-glycero-3-phosphoethanolamine + Carboxylate (R07379, EC 3.1.1.4). Catalysed by secretory phospholipase A2: 104055793, PROCA1, PLA2G10, 104060577, 104060578, PLA2G12A, PLA2G12B, PLA2G1B; phospholipase B1, membrane-associated: PLB1; cytosolic phospholipase A2: PLA2G4A, 104067316, 104067320, 104067321, PLA2G4F, 104067363, 104067367, 104067368; calcium-independent phospholipase A2: PLA2G6.
* 1-(1-Alkenyl)-sn-glycero-3-phosphoethanolamine <=> 1-(1-Alkenyl)-sn-glycerol. 1-(1-Alkenyl)-sn-glycero-3-phosphoethanolamine + H2O <=> 1-(1-Alkenyl)-sn-glycerol + Ethanolamine phosphate (R07380, EC 3.1.4.-). Catalysed by ectonucleotide pyrophosphatase/phosphodiesterase family member 6: ENPP6 (104063488).
* 1-(1-Alkenyl)-sn-glycero-3-phosphoethanolamine <=> 1-(1-Alkenyl)-sn-glycero-3-phosphate. 1-(1-Alkenyl)-sn-glycero-3-phosphoethanolamine + H2O <=> 1-(1-Alkenyl)-sn-glycero-3-phosphate + Ethanolamine (R07388, EC 3.1.4.39). Catalysed by ectonucleotide pyrophosphatase/phosphodiesterase family member 2: ENPP2 (104066191); lysophospholipase D: GDPD1 (104057171).
* 4-Fluoromuconolactone <=> 2-Maleylacetate. 4-Fluoromuconolactone + H2O <=> 2-Maleylacetate + Hydrofluoric acid (R08121, EC 3.1.1.45). Catalysed by carboxymethylenebutenolidase: 104067546, 104067547, 104067557.
* 9-cis-Retinol <=> 9-cis-Retinal. 9-cis-Retinol + NAD+ <=> 9-cis-Retinal + NADH + H+ (R08382, EC 1.1.1.315). Catalysed by 11-cis-retinol dehydrogenase / 3alpha-hydroxysteroid dehydrogenase: RDH5.
* 9-cis-Retinal <=> 9-cis-Retinoic acid. 9-cis-Retinal + Oxygen + H2O <=> 9-cis-Retinoic acid + Hydrogen peroxide (R08384, EC 1.2.3.1). Catalysed by aldehyde oxidase: AOX1.
* 9-cis-Retinal <=> 9-cis-Retinoic acid. 9-cis-Retinal + NAD+ + H2O <=> 9-cis-Retinoic acid + NADH + H+ (R08385, EC 1.2.1.36). Catalysed by retinal dehydrogenase: ALDH1A1, ALDH1A2, ALDH1A3.
* 9-cis-Retinol <=> 9-cis-Retinal. 9-cis-Retinol + NADP+ <=> 9-cis-Retinal + NADPH + H+ (R08383, EC 1.1.1.-). Catalysed by retinol dehydrogenase 12: 104062675.
* Allopregnanolone <=> 5alpha-Pregnane-3alpha,17alpha-diol-20-one. Allopregnanolone + [Reduced NADPH---hemoprotein reductase] + Oxygen <=> 5alpha-Pregnane-3alpha,17alpha-diol-20-one + [Oxidized NADPH---hemoprotein reductase] + H2O (R13213, EC 1.14.14.19). Catalysed by steroid 17alpha-monooxygenase / 17alpha-hydroxyprogesterone deacetylase: 104059767.
* N-Acetyl-D-galactosamine <=> N-Acetyl-alpha-D-galactosamine 1-phosphate. N-Acetyl-D-galactosamine + ATP <=> N-Acetyl-alpha-D-galactosamine 1-phosphate + ADP (R08967, EC 2.7.1.157). Catalysed by N-acetylgalactosamine kinase: GALK2 (104055725).
* Links Long-chain acyl-CoA and CoA. Long-chain acyl-CoA + H2O <=> Long-chain fatty acid + CoA (R09450, EC 3.1.2.2). Catalysed by acyl-coenzyme A thioesterase 1/2/4: 104061982, 104061993, 104067317; acyl-coenzyme A thioesterase 7: ACOT7; acyl-coenzyme A thioesterase MBLAC2: MBLAC2 (104061088).
* Phosphatidylinositol-3,4,5-trisphosphate <=> 1-Phosphatidyl-1D-myo-inositol 3,4-bisphosphate. Phosphatidylinositol-3,4,5-trisphosphate + H2O <=> 1-Phosphatidyl-1D-myo-inositol 3,4-bisphosphate + Orthophosphate (R09827, EC 3.1.3.36, 3.1.3.86). Catalysed by inositol polyphosphate 5-phosphatase INPP5B/F: OCRL, INPP5B; phosphatidylinositol-3,4,5-trisphosphate 5-phosphatase 1: INPP5D (104066402); phosphatidylinositol-3,4,5-trisphosphate 5-phosphatase 2: 104054326; inositol polyphosphate 5-phosphatase INPP5E: INPP5E; synaptojanin: SYNJ2, SYNJ1.
* Leukotriene C4 <=> Leukotriene D4. Leukotriene C4 + H2O <=> Leukotriene D4 + L-Glutamate (R09875, EC 3.4.19.14). Catalysed by gamma-glutamyltranspeptidase / glutathione hydrolase / leukotriene-C4 hydrolase: GGT1, GGT5.
* 2,3-Epoxymenaquinone <=> Menaquinol. 2,3-Epoxymenaquinone + Gla protein + H2O <=> Menaquinol + Gla protein precursor + CO2 + Oxygen (R09991, EC 4.1.1.90). Catalysed by vitamin K-dependent gamma-carboxylase: GGCX.
* 2,3-Epoxymenaquinone <=> Menaquinone. 2,3-Epoxymenaquinone + Dithiothreitol <=> Menaquinone + Oxidized dithiothreitol + H2O (R09992, EC 1.17.4.4). Catalysed by vitamin-K-epoxide reductase (warfarin-sensitive): VKORC1L1, VKORC1.
* Linamarin <=> Acetone cyanohydrin. Linamarin + H2O <=> Acetone cyanohydrin + beta-D-Glucose (R10040, EC 3.2.1.21). Catalysed by beta-glucosidase: 104065367; beta-glucosidase: 104063302.
* N-Acetylaspartylglutamylglutamate <=> N-Acetylaspartylglutamate. N-Acetylaspartylglutamylglutamate + H2O <=> N-Acetylaspartylglutamate + L-Glutamate (R10688, EC 3.4.17.21). Catalysed by glutamate carboxypeptidase II (folate hydrolase 1): 104064197.
* N-Acetylaspartylglutamate <=> N-Acetyl-L-aspartate. ATP + N-Acetyl-L-aspartate + L-Glutamate <=> ADP + Orthophosphate + N-Acetylaspartylglutamate (R10678, EC 6.3.2.41). Catalysed by beta-citrylglutamate/N-acetylaspartylglutamate synthase: RIMKLB.
* N-Acetylaspartylglutamate <=> N-Acetyl-L-aspartate. N-Acetylaspartylglutamate + H2O <=> N-Acetyl-L-aspartate + L-Glutamate (R10687, EC 3.4.17.21). Catalysed by glutamate carboxypeptidase II (folate hydrolase 1): 104064197.
* Very-long-chain (3R)-3-hydroxyacyl-CoA <=> Very-long-chain 3-oxoacyl-CoA. Very-long-chain (3R)-3-hydroxyacyl-CoA + NADP+ <=> Very-long-chain 3-oxoacyl-CoA + NADPH + H+ (R10826, EC 1.1.1.330). Catalysed by 17beta-estradiol 17-dehydrogenase / very-long-chain 3-oxoacyl-CoA reductase: HSD17B12.
* Very-long-chain (3R)-3-hydroxyacyl-CoA <=> Very-long-chain trans-2,3-dehydroacyl-CoA. Very-long-chain (3R)-3-hydroxyacyl-CoA <=> Very-long-chain trans-2,3-dehydroacyl-CoA + H2O (R10827, EC 4.2.1.134). Catalysed by very-long-chain (3R)-3-hydroxyacyl-CoA dehydratase: HACD1 (104057665), HACD4 (104063168), HACD3 (104065189), HACD2 (104067701).
* 1-Phosphatidyl-1D-myo-inositol 3,5-bisphosphate <=> 1-Phosphatidyl-1D-myo-inositol 5-phosphate. 1-Phosphatidyl-1D-myo-inositol 3,5-bisphosphate + H2O <=> 1-Phosphatidyl-1D-myo-inositol 5-phosphate + Orthophosphate (R10928, EC 3.1.3.95). Catalysed by myotubularin: MTM1; myotubularin-related protein 1/2: MTMR1 (104062991), MTMR2 (104064082); myotubularin-related protein 3/4: MTMR3 (104056110), MTMR4 (104060324); myotubularin-related protein 6/7/8: MTMR6 (104064224), 104066244, MTMR7 (104067127); myotubularin-related protein 14: MTMR14 (104063664).
* 1-Phosphatidyl-1D-myo-inositol 5-phosphate <=> 1-Phosphatidyl-D-myo-inositol 4,5-bisphosphate. ATP + 1-Phosphatidyl-1D-myo-inositol 5-phosphate <=> ADP + 1-Phosphatidyl-D-myo-inositol 4,5-bisphosphate (R05803, EC 2.7.1.149). Catalysed by 1-phosphatidylinositol-5-phosphate 4-kinase: PIP4K2B (104055550), PIP4K2A (104057656), PIP4K2C (128849507).
* (S)-2-Aminobutanoate <=> 2-Oxobutanoate. (S)-2-Aminobutanoate + 2-Oxoglutarate <=> 2-Oxobutanoate + L-Glutamate (R10991, EC 2.6.1.42). Catalysed by branched-chain amino acid aminotransferase: BCAT1, 128849802.
* (S)-2-Aminobutanoate <=> 2-Oxobutanoate. L-Alanine + 2-Oxobutanoate <=> Pyruvate + (S)-2-Aminobutanoate (R10992, EC 2.6.1.44). Catalysed by alanine-glyoxylate transaminase / (R)-3-amino-2-methylpropionate-pyruvate transaminase: AGXT2.
* (S)-2-Aminobutanoate <=> gamma-L-Glutamyl-L-2-aminobutyrate. ATP + L-Glutamate + (S)-2-Aminobutanoate <=> ADP + Orthophosphate + gamma-L-Glutamyl-L-2-aminobutyrate (R10993, EC 6.3.2.2). Catalysed by glutamate---cysteine ligase catalytic subunit: GCLC; glutamate---cysteine ligase regulatory subunit: GCLM.
* gamma-L-Glutamyl-L-2-aminobutyrate <=> Ophthalmate. ATP + gamma-L-Glutamyl-L-2-aminobutyrate + Glycine <=> ADP + Orthophosphate + Ophthalmate (R10994, EC 6.3.2.3). Catalysed by glutathione synthase: GSS.
* 1-Phosphatidyl-1D-myo-inositol 3,5-bisphosphate <=> 1-Phosphatidyl-1D-myo-inositol 3-phosphate. 1-Phosphatidyl-1D-myo-inositol 3,5-bisphosphate + H2O <=> 1-Phosphatidyl-1D-myo-inositol 3-phosphate + Orthophosphate (R12124, EC 3.1.3.-). Catalysed by phosphatidylinositol 3,5-bisphosphate 5-phosphatase: FIG4 (104062757).
* Polyprenol <=> Dolichol. Dolichol + NADP+ <=> Polyprenol + NADPH + H+ (R12299, EC 1.3.1.94). Catalysed by 3-oxo-5-alpha-steroid 4-dehydrogenase 3 / polyprenol reductase: SRD5A3.
* Dolichol <=> Dolichyl phosphate. CTP + Dolichol <=> CDP + Dolichyl phosphate (R01018, EC 2.7.1.108). Catalysed by dolichol kinase: DOLK (104066793).
* Dolichal <=> ditrans,polycis-Polyprenal. Dolichal + NADP+ <=> ditrans,polycis-Polyprenal + NADPH + H+ (R13444, EC 1.3.1.94). Catalysed by 3-oxo-5-alpha-steroid 4-dehydrogenase 3 / polyprenol reductase: SRD5A3.
* C22972 <=> C22966 + Hexadecanoic acid. C22972 + H2O <=> C22966 + Hexadecanoic acid (R12687, EC 3.-.-.-). Catalysed by GPI inositol-deacylase: PGAP1.
* C22966 <=> C22967. C22966 + H2O <=> C22967 + Unsaturated fatty acid (R13395, EC 3.1.1.-). Catalysed by post-GPI attachment to proteins factor 3: PGAP3.
* Daidzin <=> Daidzein. Daidzin + H2O <=> Daidzein + beta-D-Glucose (R13051, EC 3.2.1.21). Catalysed by beta-glucosidase: 104065367; beta-glucosidase: 104063302.
* Globo-H <=> Globo-A. Globo-H + UDP-N-acetyl-D-galactosamine <=> Globo-A + UDP (R13171, EC 2.4.1.40). Catalysed by histo-blood group ABO system transferase: 104054434.
* Globo-H <=> Globo-B. Globo-H + UDP-D-galactose <=> Globo-B + UDP (R13172, EC 2.4.1.37). Catalysed by histo-blood group ABO system transferase: 104054434.
* Type II A antigen <=> III3,IV2Fuca,IV3GalNAca-nLc4-Cer. Type II A antigen + GDP-L-fucose <=> III3,IV2Fuca,IV3GalNAca-nLc4-Cer + GDP (R13173, EC 2.4.1.65). Catalysed by galactoside 3(4)-fucosyltransferase 3: 104054859.
* 5alpha-Pregnane-3,20-dione <=> 5alpha-Pregnan-17alpha-ol-3,20-dione. 5alpha-Pregnane-3,20-dione + [Reduced NADPH---hemoprotein reductase] + Oxygen <=> 5alpha-Pregnan-17alpha-ol-3,20-dione + [Oxidized NADPH---hemoprotein reductase] + H2O (R13212, EC 1.14.14.19). Catalysed by steroid 17alpha-monooxygenase / 17alpha-hydroxyprogesterone deacetylase: 104059767.
* (GlcN)1 (Man)3 (EtN)2 (P)2 (protein)1 (Ino-P)1 <=> (GalNAc)1 (GlcN)1 (Man)3 (EtN)2 (P)2 (protein)1 (Ino-P)1. UDP-N-acetyl-D-galactosamine + G13046 <=> UDP + G13350 (R13390). Catalysed by post-GPI attachment to proteins factor 4: PGAP4 (104065711).
* 21-Deoxycortisol <=> 11beta-Hydroxyandrost-4-ene-3,17-dione. 21-Deoxycortisol + [Reduced NADPH---hemoprotein reductase] + Oxygen <=> 11beta-Hydroxyandrost-4-ene-3,17-dione + Acetate + [Oxidized NADPH---hemoprotein reductase] + H2O (R13460, EC 1.14.14.32). Catalysed by steroid 17alpha-monooxygenase / 17alpha-hydroxyprogesterone deacetylase: 104059767.
* Acyl-[acyl-carrier protein] + Malonyl-[acyl-carrier protein] <=> 3-Oxoacyl-[acyl-carrier protein] + CO2 + Acyl-carrier protein (R02768, EC 2.3.1.179). Catalysed by 3-oxoacyl-[acyl-carrier-protein] synthase II: OXSM.

Other genes on the map:
* 104055806: cytochrome b-c1 complex subunit Rieske, mitochondrial [K00411; EC 7.1.1.8]
* 128851141: ubiquinol-cytochrome c reductase cytochrome c1 subunit [K00413]
* 104068517: ubiquinol-cytochrome c reductase core subunit 1 [K00414]
* 104063771: ubiquinol-cytochrome c reductase core subunit 2 [K00415]
* 104060168: ubiquinol-cytochrome c reductase subunit 6 [K00416]
* 104056735: ubiquinol-cytochrome c reductase subunit 7 [K00417]
* 104060597: ubiquinol-cytochrome c reductase subunit 8 [K00418]
* 104056112: ubiquinol-cytochrome c reductase subunit 9 [K00419]
* 104067724: ubiquinol-cytochrome c reductase subunit 10 [K00420]
* SCD5 (104058722): stearoyl-CoA desaturase 5 isoform X1 [K00507; EC 1.14.19.1]
* SCD (104067900): stearoyl-CoA desaturase [K00507; EC 1.14.19.1]
* 104055803: galactosylgalactosylxylosylprotein 3-beta-glucuronosyltransferase 1 [K00735; EC 2.4.1.135]
* B3GAT1 (104066073): galactosylgalactosylxylosylprotein 3-beta-glucuronosyltransferase 1 isoform X3 [K00735; EC 2.4.1.135]
* ST6GAL2 (104056631): beta-galactoside alpha-2,6-sialyltransferase 2 isoform X1 [K00779; EC 2.4.3.1]
* ATP4A (128849903): potassium-transporting ATPase alpha chain 1 [K01542; EC 7.2.2.19]
* ATP4B (104056622): potassium-transporting ATPase subunit beta isoform X1 [K01543; EC 7.2.2.19]
* ATP12A (104056296): LOW QUALITY PROTEIN: potassium-transporting ATPase alpha chain 2 [K01544; EC 7.2.2.19]
* GLCE (104065176): D-glucuronyl C5-epimerase isoform X1 [K01793; EC 5.1.3.17]
* ATP5PB (104060010): F-type H+-transporting ATPase subunit b [K02127]
* ATP5MC3 (104054634): F-type H+-transporting ATPase subunit c [K02128]
* ATP5MC2 (104064714): F-type H+-transporting ATPase subunit c [K02128]
* ATP5MC1 (104068258): F-type H+-transporting ATPase subunit c [K02128]
* ATP5ME (104062640): F-type H+-transporting ATPase subunit e [K02129]
* ATP5MF (104062509): F-type H+-transporting ATPase subunit f [K02130]
* ATP5PF (104064780): F-type H+-transporting ATPase subunit 6 [K02131]
* ATP5F1A (104056274): F-type H+-transporting ATPase subunit alpha [K02132]
* 128850267: F-type H+-transporting ATPase subunit alpha [K02132]
* ATP5F1B (104057945): ATP synthase subunit beta, mitochondrial [K02133; EC 7.1.2.2]
* ATP5F1D (104065787): F-type H+-transporting ATPase subunit delta [K02134]
* ATP5F1E (104067540): F-type H+-transporting ATPase subunit epsilon [K02135]
* ATP5F1C (104066357): F-type H+-transporting ATPase subunit gamma [K02136]
* ATP5PO (104064752): F-type H+-transporting ATPase subunit O [K02137]
* ATP5PD (104062020): F-type H+-transporting ATPase subunit d [K02138]
* ATP6V1H (104067663): V-type proton ATPase subunit H isoform X1 [K02144]
* ATP6V1A (104055826): V-type proton ATPase catalytic subunit A [K02145; EC 7.1.2.2]
* 104058994: V-type proton ATPase catalytic subunit A-like [K02145; EC 7.1.2.2]
* ATP6V0D2 (104056761): LOW QUALITY PROTEIN: V-type proton ATPase subunit d 2 [K02146]
* ATP6V0D1 (104068329): V-type proton ATPase subunit d 1 [K02146]
* ATP6V1B1 (104056607): V-type proton ATPase subunit B, kidney isoform [K02147]
* ATP6V1B2 (104068560): V-type proton ATPase subunit B, brain isoform [K02147]
* ATP6V1C1 (104056712): V-type proton ATPase subunit C 1 [K02148]
* ATP6V1C2 (104058172): V-type proton ATPase subunit C 2 [K02148]
* ATP6V1D (104062631): V-type proton ATPase subunit D [K02149]
* ATP6V1E1 (104055896): V-type proton ATPase subunit E 1 [K02150]
* ATP6V1F (104061370): V-type proton ATPase subunit F isoform X1 [K02151]
* ATP6V1G3 (104054734): V-type proton ATPase subunit G 3 [K02152]
* ATP6V1G1 (104055887): V-type proton ATPase subunit G 1 [K02152]
* ATP6V0E1 (104065583): V-type proton ATPase subunit e 1 [K02153]
* ATP6V0E2 (128852740): V-type H+-transporting ATPase subunit e [K02153]
* ATP6V0A1 (104054401): V-type proton ATPase 116 kDa subunit a isoform 1 isoform X1 [K02154]
* ATP6V0A4 (104058936): V-type proton ATPase 116 kDa subunit a isoform 4 [K02154]
* TCIRG1 (104064427): V-type proton ATPase 116 kDa subunit a isoform 3 [K02154]
* ATP6V0A2 (104068412): V-type proton ATPase 116 kDa subunit a isoform 2 [K02154]
* ATP6V0C (104068213): V-type proton ATPase 16 kDa proteolipid subunit [K02155]
* 104061922: cytochrome c oxidase assembly protein subunit 11 [K02258]
* 104055815: cytochrome c oxidase assembly protein subunit 17 [K02260]
* 104061272: cytochrome c oxidase subunit 4 [K02263]
* 104066303: cytochrome c oxidase subunit 5a [K02264]
* 104063197: cytochrome c oxidase subunit 5b [K02265]
* 104064534: cytochrome c oxidase subunit 6a [K02266]
* 104064062: cytochrome c oxidase subunit 6b [K02267]
* 104056726: cytochrome c oxidase subunit 6c [K02268]
* 104058234: cytochrome c oxidase subunit 7b [K02271]
* 104057984: cytochrome c oxidase subunit 7c [K02272]
* GNPDA2 (104058442): glucosamine-6-phosphate isomerase 2 isoform X1 [K02564; EC 3.5.99.6]
* GNPDA1 (104060468): glucosamine-6-phosphate isomerase 1 isoform X1 [K02564; EC 3.5.99.6]
* NDST1 (104059537): bifunctional heparan sulfate N-deacetylase/N-sulfotransferase 1 [K02576; EC 3.5.1.-, 2.8.2.8]
* NDST2 (104067923): bifunctional heparan sulfate N-deacetylase/N-sulfotransferase 2 [K02577; EC 3.5.1.-, 2.8.2.8]
* 104065725: bifunctional heparan sulfate N-deacetylase/N-sulfotransferase 3 [K02578; EC 3.5.1.-, 2.8.2.8]
* NDST4 (104059076): bifunctional heparan sulfate N-deacetylase/N-sulfotransferase 4 [K02579; EC 3.5.1.-, 2.8.2.8]
* SLC33A1 (104058256): MFS transporter, PAT family, solute carrier family 33 (acetyl-CoA transportor), member 1 [K03372; EC 2.3.1.-]
* ATP6V0B (104057546): V-type proton ATPase 21 kDa proteolipid subunit [K03661]
* ATP6AP1 (104061618): V-type proton ATPase subunit S1 [K03662]
* ST3GAL6 (104055779): type 2 lactosamine alpha-2,3-sialyltransferase isoform X1 [K03792; EC 2.4.3.6]
* NDUFS4 (104054796): NADH dehydrogenase (ubiquinone) Fe-S protein 4 [K03937]
* NDUFS5 (128854275): NADH dehydrogenase (ubiquinone) Fe-S protein 5 [K03938]
* NDUFS6 (104061075): NADH dehydrogenase (ubiquinone) Fe-S protein 6 [K03939]
* NDUFV3 (104059275): NADH dehydrogenase (ubiquinone) flavoprotein 3 [K03944]
* NDUFA1 (104064032): NADH dehydrogenase (ubiquinone) 1 alpha subcomplex subunit 1 [K03945]
* NDUFA2 (104054851): NADH dehydrogenase (ubiquinone) 1 alpha subcomplex subunit 2 [K03946]
* COXFA4L2 (104063984): NADH dehydrogenase (ubiquinone) 1 alpha subcomplex subunit 4 [K03948]
* COXFA4 (104064599): NADH dehydrogenase (ubiquinone) 1 alpha subcomplex subunit 4 [K03948]
* NDUFA5 (104061617): NADH dehydrogenase (ubiquinone) 1 alpha subcomplex subunit 5 [K03949]
* NDUFA6 (104055482): NADH dehydrogenase (ubiquinone) 1 alpha subcomplex subunit 6 [K03950]
* NDUFA7 (128849250): NADH dehydrogenase (ubiquinone) 1 alpha subcomplex subunit 7 [K03951]
* NDUFA8 (104066853): NADH dehydrogenase (ubiquinone) 1 alpha subcomplex subunit 8 [K03952]
* NDUFA9 (104066620): NADH dehydrogenase (ubiquinone) 1 alpha subcomplex subunit 9 [K03953]
* NDUFA10 (104062460): NADH dehydrogenase (ubiquinone) 1 alpha subcomplex subunit 10 [K03954]
* NDUFAB1 (104065065): NADH dehydrogenase (ubiquinone) 1 alpha/beta subcomplex 1, acyl-carrier protein [K03955]
* NDUFA11 (128849249): NADH dehydrogenase (ubiquinone) 1 alpha subcomplex subunit 11 [K03956]
* NDUFB1 (104059874): NADH dehydrogenase (ubiquinone) 1 beta subcomplex subunit 1 [K03957]
* NDUFB3 (104058296): NADH dehydrogenase (ubiquinone) 1 beta subcomplex subunit 3 [K03959]
* NDUFB5 (104057883): NADH dehydrogenase (ubiquinone) 1 beta subcomplex subunit 5 [K03961]
* NDUFB6 (104068154): NADH dehydrogenase (ubiquinone) 1 beta subcomplex subunit 6 [K03962]
* NDUFB8 (104067977): NADH dehydrogenase (ubiquinone) 1 beta subcomplex subunit 8 [K03964]
* NDUFB9 (104058483): NADH dehydrogenase (ubiquinone) 1 beta subcomplex subunit 9 [K03965]
* NDUFB10 (104060407): NADH dehydrogenase (ubiquinone) 1 beta subcomplex subunit 10 [K03966]
* NDUFC1 (128852178): NADH dehydrogenase (ubiquinone) 1 subunit C1 [K03967]
* NDUFC2 (104064217): NADH dehydrogenase (ubiquinone) 1 subunit C2 [K03968]
* GPAA1 (128851138): GPI-anchor transamidase subunit GAA1 [K05289]
* PIGK (104057556): GPI-anchor transamidase subunit K [K05290]
* PIGS (104058714): GPI-anchor transamidase subunit S [K05291]
* PIGT (104057065): GPI-anchor transamidase subunit T [K05292]
* PIGU (104063203): GPI-anchor transamidase subunit U [K05293]
* 104061004: cytochrome c [K08738]
* B4GALNT3 (104055923): beta-1,4-N-acetylgalactosaminyltransferase 3 isoform X1 [K09656; EC 2.4.1.244]
* B4GALNT4 (104057239): N-acetyl-beta-glucosaminyl-glycoprotein 4-beta-N-acetylgalactosaminyltransferase 1 isoform X1 [K09657; EC 2.4.1.244]
* CHST8 (104065447): carbohydrate 4-sulfotransferase 8 [K09672; EC 2.8.2.-]
* CHST9 (104061329): carbohydrate 4-sulfotransferase 9 [K09673; EC 2.8.2.-]
* CHST10 (104056646): carbohydrate 3-sulfotransferase 10 [K09674; EC 2.8.2.-]
* B3GAT2 (104062708): galactosylgalactosylxylosylprotein 3-beta-glucuronosyltransferase 2 isoform X1 [K10157; EC 2.4.1.135]
* 104062395: acyl-CoA (8-3)-desaturase [K10224; EC 1.14.19.44]
* 104062546: acyl-CoA (8-3)-desaturase [K10224; EC 1.14.19.44]
* NDUFB11 (128849728): NADH dehydrogenase (ubiquinone) 1 beta subcomplex subunit 11 [K11351]
* NDUFA12 (104061855): NADH dehydrogenase (ubiquinone) 1 alpha subcomplex subunit 12 [K11352]
* NDUFA13 (104065818): NADH dehydrogenase (ubiquinone) 1 alpha subcomplex subunit 13 [K11353]
* PDHX (104068991): dihydrolipoamide dehydrogenase-binding protein of pyruvate dehydrogenase complex [K13997]
* 104054831: 6-phosphofructo-2-kinase/fructose-2, 6-bisphosphatase isoform X12 [K19028; EC 2.7.1.105, 3.1.3.46]
* PFKFB2 (104061859): 6-phosphofructo-2-kinase/fructose-2, 6-bisphosphatase 2 isoform X1 [K19029; EC 2.7.1.105, 3.1.3.46]
* 104066689: 6-phosphofructo-2-kinase/fructose-2, 6-bisphosphatase 4 isoform X4 [K19030; EC 2.7.1.105, 3.1.3.46]

Modules complete in this genome:
* Steroid hormone biosynthesis, cholesterol => pregnenolone => progesterone (M00107)
* C19/C18-Steroid hormone biosynthesis, pregnenolone => androstenedione => estrone (M00110)
* Serine biosynthesis, glycerate-3P => serine (M00020)
* GABA (gamma-Aminobutyrate) shunt (M00027)
* Thyroid hormone biosynthesis, tyrosine => triiodothyronine/thyroxine (M00043)
* C10-C20 isoprenoid biosynthesis, non-plant eukaryotes (M00367)
* Methionine degradation (M00035)
* Ubiquinone biosynthesis, eukaryotes, 4-hydroxybenzoate + polyprenyl-PP => ubiquinone (M00128)
* Ascorbate biosynthesis, animals, glucose-1P => ascorbate (M00129)
* Pyrimidine degradation, uracil => beta-alanine, thymine => 3-aminoisobutanoate (M00046)
* Adenine ribonucleotide biosynthesis, IMP => ADP,ATP (M00049)
* Guanine ribonucleotide biosynthesis, IMP => GDP,GTP (M00050)
* Pyrimidine ribonucleotide biosynthesis, UMP => UDP/UTP,CDP/CTP (M00052)
* Inositol phosphate metabolism, PI=> PIP2 => Ins(1,4,5)P3 => Ins(1,3,4,5)P4 (M00130)
* Inositol phosphate metabolism, Ins(1,3,4)P3 => phytate (M00132)
* Polyamine biosynthesis, arginine => ornithine => putrescine (M00134)
* Deoxyribonucleotide biosynthesis, ADP/GDP/CDP/UDP => dATP/dGTP/dCTP/dUTP (M00053)
* Leucine degradation, leucine => acetoacetate + acetyl-CoA (M00036)
* beta-Oxidation, acyl-CoA synthesis (M00086)
* GABA biosynthesis, eukaryotes, putrescine => GABA (M00135)
* Lactosylceramide biosynthesis (M00066)
* C1-unit interconversion, eukaryotes (M00141)
* N-glycan precursor biosynthesis (M00055)
* Glycosaminoglycan biosynthesis, chondroitin sulfate backbone (M00058)
* Glycosaminoglycan biosynthesis, heparan sulfate backbone (M00059)
* Cysteine biosynthesis, homocysteine + serine => cysteine (M00338)
* Melatonin biosynthesis, animals, tryptophan => serotonin => melatonin (M00037)
* Tryptophan metabolism, tryptophan => kynurenine => 2-aminomuconate (M00038)
* Catecholamine biosynthesis, tyrosine => dopamine => noradrenaline => adrenaline (M00042)
* Tyrosine degradation, tyrosine => homogentisate (M00044)
* Histidine degradation, histidine => N-formiminoglutamate => glutamate (M00045)
* Creatine pathway (M00047)
* NADH dehydrogenase (ubiquinone) Fe-S protein/flavoprotein complex, mitochondria (M00143)
* Succinate dehydrogenase (ubiquinone) (M00148)
* Citrate cycle, first carbon oxidation, oxaloacetate => 2-oxoglutarate (M00010)
* Citrate cycle, second carbon oxidation, 2-oxoglutarate => oxaloacetate (M00011)
* Glycolysis, core module involving three-carbon compounds (M00002)
* Gluconeogenesis, oxaloacetate => fructose-6P (M00003)
* Pentose phosphate pathway (Pentose phosphate cycle) (M00004)
* PRPP biosynthesis, ribose-5P => PRPP (M00005)
* Pentose phosphate pathway, oxidative phase, glucose-6P => ribulose-5P (M00006)
* Glycolysis (Embden-Meyerhof pathway), glucose => pyruvate (M00001)
* Glutathione biosynthesis, glutamate => glutathione (M00118)
* Fatty acid elongation in endoplasmic reticulum (M00415)
* Pentose phosphate pathway, non-oxidative phase, fructose-6P => ribose-5P (M00007)
* Citrate cycle (TCA cycle, Krebs cycle) (M00009)
* Glucuronate pathway (uronate pathway) (M00014)
* Proline biosynthesis, glutamate => proline (M00015)
* Coenzyme A biosynthesis, pantothenate => CoA (M00120)
* Acylglycerol degradation (M00098)
* Sphingosine biosynthesis (M00099)
* Sphingosine degradation (M00100)
* Propanoyl-CoA metabolism, propanoyl-CoA => succinyl-CoA (M00741)
* UDP-Glc biosynthesis, Glc => UDP-Glc (M00549)
* Betaine biosynthesis, choline => betaine (M00555)
* Glycine cleavage system (M00621)
* Galactose degradation, Leloir pathway, galactose => alpha-D-glucose-1P (M00632)
* UDP-Gal biosynthesis, Gal => UDP-Gal (M00554)
* Sulfoglycolipids biosynthesis, ceramide/1-alkyl-2-acylglycerol => sulfatide/seminolipid (M00067)
* Glycosphingolipid biosynthesis, ganglio series, LacCer => GT3 (M00069)
* Glycosphingolipid biosynthesis, lacto-series, LacCer => Lc4Cer (M00070)
* Glycosphingolipid biosynthesis, neolacto-series, LacCer => nLc4Cer (M00071)
* N-glycan biosynthesis, complex type (M00075)
* Dermatan sulfate degradation (M00076)
* Chondroitin sulfate degradation (M00077)
* V-type ATPase, eukaryotes (M00160)
* Heparan sulfate degradation (M00078)
* Keratan sulfate degradation (M00079)
* Fatty acid biosynthesis, initiation (M00082)
* Fatty acid biosynthesis, elongation (M00083)
* Pyruvate oxidation, pyruvate => acetyl-CoA (M00307)
* Fatty acid elongation in mitochondria (M00085)
* beta-Oxidation (M00087)
* Triacylglycerol biosynthesis (M00089)
* Phosphatidylcholine (PC) biosynthesis, choline => PC (M00090)
* Phosphatidylcholine (PC) biosynthesis, PE => PC (M00091)
* Phosphatidylethanolamine (PE) biosynthesis, ethanolamine => PE (M00092)
* Ceramide biosynthesis (M00094)
* beta-Oxidation, peroxisome, VLCFA (M00861)
* Heme biosynthesis, animals and fungi, glycine => heme (M00868)
* Tetrahydrobiopterin biosynthesis, GTP => BH4 (M00842)
* Glycogen degradation, glycogen => glucose-6P (M00855)
* Glycogen biosynthesis, glucose-1P => glycogen/starch (M00854)
* Lipoic acid biosynthesis, eukaryotes, octanoyl-ACP => dihydrolipoyl-H (M00882)
* Lipoic acid biosynthesis, animals and bacteria, octanoyl-ACP => dihydrolipoyl-H => dihydrolipoyl-E2 (M00883)
* UDP-GlcNAc biosynthesis, eukaryotes, Fru-6P => UDP-GlcNAc (M00892)
* beta-Oxidation, peroxisome, tri/dihydroxycholestanoyl-CoA => choloyl/chenodeoxycholoyl-CoA (M00862)
* Pyrimidine deoxyribonucleotide biosynthesis, UDP => dTTP (M00938)
* Proline degradation, proline => glutamate (M00970)
* Proline metabolism (M00972)
* Guanine ribonucleotide degradation, GMP => Urate (M00959)
* CMP-Neu5Ac/Neu5Gc biosynthesis, animals, UDP-GlcNAc => CMP-Neu5Ac => CMP-Neu5Gc (M00955)
* Betaine metabolism, animals, betaine => glycine (M00974)
* Adenine ribonucleotide degradation, AMP => Urate (M00958)
* GDP-L-Fuc biosynthesis, GDP-Man => GDP-L-Fuc (M01016)
* GPI-anchor remodeling (M00983)
* UDP-GlcNAc biosynthesis, GlcNAc => UDP-GlcNAc (M01003)
* GDP-Man biosynthesis, Man => GDP-Man (M01015)
* GDP-L-Fuc biosynthesis, L-Fuc => GDP-L-Fuc (M01001)
* GDP-Man biosynthesis, Fru-6P => GDP-Man (M01000)
* C19-Steroid hormone biosynthesis, pregnenolone => testosterone => dihydrotestosterone (M00976)

Related pathways:
* Glycolysis / Gluconeogenesis; Citrate cycle (TCA cycle); Pentose phosphate pathway; Pentose and glucuronate interconversions; Fructose and mannose metabolism; Galactose metabolism; Ascorbate and aldarate metabolism; Fatty acid biosynthesis; Fatty acid elongation; Fatty acid degradation; Steroid biosynthesis; Primary bile acid biosynthesis; Ubiquinone and other terpenoid-quinone biosynthesis; Steroid hormone biosynthesis; Oxidative phosphorylation; Arginine biosynthesis; Purine metabolism; Caffeine metabolism; Pyrimidine metabolism; Alanine, aspartate and glutamate metabolism; Glycine, serine and threonine metabolism; Cysteine and methionine metabolism; Valine, leucine and isoleucine degradation; Valine, leucine and isoleucine biosynthesis; Lysine degradation; Arginine and proline metabolism; Histidine metabolism; Tyrosine metabolism; Phenylalanine metabolism; Tryptophan metabolism; Phenylalanine, tyrosine and tryptophan biosynthesis; beta-Alanine metabolism; Taurine and hypotaurine metabolism; Phosphonate and phosphinate metabolism; Selenocompound metabolism; D-Amino acid metabolism; Glutathione metabolism; Starch and sucrose metabolism; N-Glycan biosynthesis; Other glycan degradation; Mucin type O-glycan biosynthesis; Various types of N-glycan biosynthesis; Other types of O-glycan biosynthesis; Mannose type O-glycan biosynthesis; Amino sugar and nucleotide sugar metabolism; Neomycin, kanamycin and gentamicin biosynthesis; Glycosaminoglycan degradation; Glycosaminoglycan biosynthesis - chondroitin sulfate / dermatan sulfate; Glycosaminoglycan biosynthesis - keratan sulfate; Glycosaminoglycan biosynthesis - heparan sulfate / heparin; Glycerolipid metabolism; Inositol phosphate metabolism; Glycosylphosphatidylinositol (GPI)-anchor biosynthesis; Glycerophospholipid metabolism; Ether lipid metabolism; Arachidonic acid metabolism; Linoleic acid metabolism; alpha-Linolenic acid metabolism; Sphingolipid metabolism; Glycosphingolipid biosynthesis - lacto and neolacto series; Glycosphingolipid biosynthesis - globo and isoglobo series; Glycosphingolipid biosynthesis - ganglio series; Pyruvate metabolism; Glyoxylate and dicarboxylate metabolism; Propanoate metabolism; Butanoate metabolism; One carbon pool by folate; Thiamine metabolism; Riboflavin metabolism; Vitamin B6 metabolism; Nicotinate and nicotinamide metabolism; Pantothenate and CoA biosynthesis; Biotin metabolism; Lipoic acid metabolism; Folate biosynthesis; Retinol metabolism; Porphyrin metabolism; Terpenoid backbone biosynthesis; Nitrogen metabolism; Sulfur metabolism; Metabolism of xenobiotics by cytochrome P450; Drug metabolism - cytochrome P450; Drug metabolism - other enzymes; Biosynthesis of unsaturated fatty acids
